Pathway: Thiamine metabolism - Prosthecochloris sp. HL-130-GSB
KEGG pathway prs00730
Organism: Prosthecochloris sp. HL-130-GSB (Prokaryotes > Bacteria > Chlorobiota > Prosthecochloris)
Genes are placed on KEGG's reference pathway by orthology. The organism may not use every step.
Class: Metabolism > Metabolism of cofactors and vitamins

Thiamine biosynthesis, archaea, AIR (+ NAD+) => TMP/TPP (module M00896, complete in this genome):
1) Glycine + NAD+ => ADP-5-ethyl-4-methylthiazole-2-carboxylate. NAD+ + Glycine + Hydrogen sulfide <=> Nicotinamide + ADP-5-ethyl-4-methylthiazole-2-carboxylate + 3 H2O (R12026, EC 2.4.2.59). Catalysed by sulfide-dependent adenosine diphosphate thiazole synthase: B9H02_06355.
2) ADP-5-ethyl-4-methylthiazole-2-carboxylate => 2-(2-Carboxy-4-methylthiazol-5-yl)ethyl phosphate. Reaction R10711. No gene is listed for this step.
3) New starting compound: Aminoimidazole ribotide => 4-Amino-2-methyl-5-(phosphooxymethyl)pyrimidine. Aminoimidazole ribotide + S-Adenosyl-L-methionine <=> 4-Amino-2-methyl-5-(phosphooxymethyl)pyrimidine + 5'-Deoxyadenosine + L-Methionine + Formate + CO (R03472, EC 4.1.99.17). Catalysed by phosphomethylpyrimidine synthase: B9H02_03920.
4) 4-Amino-2-methyl-5-(phosphooxymethyl)pyrimidine => 4-Amino-5-hydroxymethyl-2-methylpyrimidine diphosphate. ATP + 4-Amino-2-methyl-5-(phosphooxymethyl)pyrimidine <=> ADP + 4-Amino-5-hydroxymethyl-2-methylpyrimidine diphosphate (R04509, EC 2.7.4.7). Catalysed by hydroxymethylpyrimidine/phosphomethylpyrimidine kinase: B9H02_06370.
5) 4-Amino-5-hydroxymethyl-2-methylpyrimidine diphosphate + 2-(2-Carboxy-4-methylthiazol-5-yl)ethyl phosphate => Thiamin monophosphate. 4-Amino-5-hydroxymethyl-2-methylpyrimidine diphosphate + 2-(2-Carboxy-4-methylthiazol-5-yl)ethyl phosphate <=> Thiamin monophosphate + Diphosphate + CO2 (R10712, EC 2.5.1.3). Catalysed by thiamine-phosphate pyrophosphorylase: B9H02_06360.
6) Thiamin monophosphate => Thiamin diphosphate. ATP + Thiamin monophosphate <=> ADP + Thiamin diphosphate (R00617, EC 2.7.4.16). Catalysed by thiamine-monophosphate kinase: B9H02_01520.

Thiamine salvage pathway, HMP/HET => TMP (module M00899, complete in this genome):
1) 5-(2-Hydroxyethyl)-4-methylthiazole => 4-Methyl-5-(2-phosphooxyethyl)thiazole. ATP + 5-(2-Hydroxyethyl)-4-methylthiazole <=> ADP + 4-Methyl-5-(2-phosphooxyethyl)thiazole (R04448, EC 2.7.1.50). Catalysed by hydroxyethylthiazole kinase: B9H02_10825.
2) New starting compound: 4-Amino-5-hydroxymethyl-2-methylpyrimidine => 4-Amino-2-methyl-5-(phosphooxymethyl)pyrimidine. ATP + 4-Amino-5-hydroxymethyl-2-methylpyrimidine <=> ADP + 4-Amino-2-methyl-5-(phosphooxymethyl)pyrimidine (R03471, EC 2.7.1.49). Catalysed by hydroxymethylpyrimidine/phosphomethylpyrimidine kinase: B9H02_06370.
3) 4-Amino-2-methyl-5-(phosphooxymethyl)pyrimidine => 4-Amino-5-hydroxymethyl-2-methylpyrimidine diphosphate. Reaction R04509 (B9H02_06370), as in step 4 of module M00896.
4) 4-Amino-5-hydroxymethyl-2-methylpyrimidine diphosphate + 4-Methyl-5-(2-phosphooxyethyl)thiazole => Thiamin monophosphate. 4-Amino-5-hydroxymethyl-2-methylpyrimidine diphosphate + 4-Methyl-5-(2-phosphooxyethyl)thiazole <=> Diphosphate + Thiamin monophosphate (R03223, EC 2.5.1.3). Catalysed by thiamine-phosphate pyrophosphorylase: B9H02_06360.

Further reactions:
- Thiamin monophosphate => Thiamine. Thiamin monophosphate + H2O <=> Thiamine + Orthophosphate (R02135, EC 3.1.3.1, 3.1.3.100). Catalysed by alkaline phosphatase: B9H02_10930; ribosome biogenesis GTPase / thiamine phosphate phosphatase: B9H02_09345.
- Thiamin diphosphate => Thiamin monophosphate. Thiamin diphosphate + H2O <=> Thiamin monophosphate + Orthophosphate (R00615, EC 3.6.1.-). Catalysed by ribosome biogenesis GTPase / thiamine phosphate phosphatase: B9H02_09345.
- Thiamin diphosphate => Thiamin triphosphate. Thiamin diphosphate + ADP <=> Thiamin triphosphate + AMP (R11319, EC 2.7.4.3). Catalysed by adenylate kinase: B9H02_05700.
- D-Glyceraldehyde 3-phosphate + Pyruvate => 1-Deoxy-D-xylulose 5-phosphate. Pyruvate + D-Glyceraldehyde 3-phosphate <=> 1-Deoxy-D-xylulose 5-phosphate + CO2 (R05636, EC 2.2.1.7). Catalysed by 1-deoxy-D-xylulose-5-phosphate synthase: B9H02_03275.
- [Enzyme]-cysteine + L-Cysteine => [Enzyme]-S-sulfanylcysteine. [Enzyme]-cysteine + L-Cysteine <=> [Enzyme]-S-sulfanylcysteine + L-Alanine (R07460, EC 2.8.1.7). Catalysed by cysteine desulfurase: B9H02_09980.

Modules complete in this genome:
- Thiamine biosynthesis, archaea, AIR (+ NAD+) => TMP/TPP (M00896)
- Thiamine salvage pathway, HMP/HET => TMP (M00899)
